# Metabolic pathways - Porphyromonas gingivalis TDC60 (part 3 of 5)
KEGG pathway pgt01100
Organism: Porphyromonas gingivalis TDC60 (Prokaryotes > Bacteria > Bacteroidota > Porphyromonas)
Genes are placed on KEGG's reference pathway by orthology. The organism may not use every step.

Thiamine biosynthesis, prokaryotes, AIR (+ DXP/tyrosine) => TMP/TPP (module M00127, partly present):
(6) New starting compound: Aminoimidazole ribotide <=> 4-Amino-2-methyl-5-(phosphooxymethyl)pyrimidine. Aminoimidazole ribotide + S-Adenosyl-L-methionine <=> 4-Amino-2-methyl-5-(phosphooxymethyl)pyrimidine + 5'-Deoxyadenosine + L-Methionine + Formate + CO (R03472, EC 4.1.99.17). Catalysed by phosphomethylpyrimidine synthase: thiC (PGTDC60_1310).
(7) 4-Amino-2-methyl-5-(phosphooxymethyl)pyrimidine <=> 4-Amino-5-hydroxymethyl-2-methylpyrimidine diphosphate. ATP + 4-Amino-2-methyl-5-(phosphooxymethyl)pyrimidine <=> ADP + 4-Amino-5-hydroxymethyl-2-methylpyrimidine diphosphate (R04509, EC 2.7.4.7). Catalysed by hydroxymethylpyrimidine kinase / phosphomethylpyrimidine kinase / thiamine-phosphate diphosphorylase: thiE (PGTDC60_1311).
(8) 4-Amino-5-hydroxymethyl-2-methylpyrimidine diphosphate + 2-(2-Carboxy-4-methylthiazol-5-yl)ethyl phosphate <=> Thiamin monophosphate. 4-Amino-5-hydroxymethyl-2-methylpyrimidine diphosphate + 2-(2-Carboxy-4-methylthiazol-5-yl)ethyl phosphate <=> Thiamin monophosphate + Diphosphate + CO2 (R10712, EC 2.5.1.3). Catalysed by hydroxymethylpyrimidine kinase / phosphomethylpyrimidine kinase / thiamine-phosphate diphosphorylase: thiE.
(9) Thiamin monophosphate <=> Thiamin diphosphate. ATP + Thiamin monophosphate <=> ADP + Thiamin diphosphate (R00617, EC 2.7.4.16). Catalysed by thiamine-monophosphate kinase: thiL (PGTDC60_1766).

Menaquinone biosynthesis, chorismate (+ polyprenyl-PP) => menaquinol (module M00116, partly present):
(1) Chorismate <=> Isochorismate (R01717, EC 5.4.4.2). Catalysed by isochorismate synthase: PGTDC60_0778.
(2) Isochorismate <=> 2-Succinyl-5-enolpyruvyl-6-hydroxy-3-cyclohexene-1-carboxylate. Isochorismate + 2-Oxoglutarate <=> 2-Succinyl-5-enolpyruvyl-6-hydroxy-3-cyclohexene-1-carboxylate + CO2 (R08165, EC 2.2.1.9). Catalysed by 2-succinyl-5-enolpyruvyl-6-hydroxy-3-cyclohexene-1-carboxylate synthase: menD (PGTDC60_0779).
(3) 2-Succinyl-5-enolpyruvyl-6-hydroxy-3-cyclohexene-1-carboxylate <=> (1R,6R)-6-Hydroxy-2-succinylcyclohexa-2,4-diene-1-carboxylate. Reaction R08166. No gene is listed for this step.
(4) (1R,6R)-6-Hydroxy-2-succinylcyclohexa-2,4-diene-1-carboxylate <=> 2-Succinylbenzoate. Reaction R04031. No gene is listed for this step.
(5) 2-Succinylbenzoate <=> 2-Succinylbenzoyl-CoA. ATP + 2-Succinylbenzoate + CoA <=> AMP + Diphosphate + 2-Succinylbenzoyl-CoA (R04030, EC 6.2.1.26). Catalysed by o-succinylbenzoate---CoA ligase: PGTDC60_0782.
(6) 2-Succinylbenzoyl-CoA <=> 1,4-Dihydroxy-2-naphthoyl-CoA. 2-Succinylbenzoyl-CoA <=> 1,4-Dihydroxy-2-naphthoyl-CoA + H2O (R07263, EC 4.1.3.36). Catalysed by naphthoate synthase: menB (PGTDC60_0780).
(7) 1,4-Dihydroxy-2-naphthoyl-CoA <=> 1,4-Dihydroxy-2-naphthoate. Reaction R07262. No gene is listed for this step.
(8) 1,4-Dihydroxy-2-naphthoate + all-trans-Polyprenyl diphosphate <=> Demethylmenaquinol. all-trans-Polyprenyl diphosphate + 1,4-Dihydroxy-2-naphthoate <=> Demethylmenaquinol + Diphosphate + CO2 (R10757, EC 2.5.1.74). Catalysed by 1,4-dihydroxy-2-naphthoate polyprenyltransferase: menA (PGTDC60_0052).
(9) Demethylmenaquinol <=> Menaquinol. Demethylmenaquinol + S-Adenosyl-L-methionine <=> Menaquinol + S-Adenosyl-L-homocysteine (R09736, EC 2.1.1.163). Catalysed by demethylmenaquinone methyltransferase / 2-methoxy-6-polyprenyl-1,4-benzoquinol methylase: ubiE (PGTDC60_0897).

Pimeloyl-ACP biosynthesis, BioC-BioH pathway, malonyl-ACP => pimeloyl-ACP (module M00572, partly present):
(1) Malonyl-[acyl-carrier protein] <=> Malonyl-[acp] methyl ester. S-Adenosyl-L-methionine + Malonyl-[acyl-carrier protein] <=> S-Adenosyl-L-homocysteine + Malonyl-[acp] methyl ester (R09543, EC 2.1.1.197). Catalysed by malonyl-CoA O-methyltransferase: PGTDC60_0654.
(2) Malonyl-[acp] methyl ester <=> 3-Ketoglutaryl-[acp] methyl ester. Malonyl-[acp] methyl ester + Malonyl-[acyl-carrier protein] <=> 3-Ketoglutaryl-[acp] methyl ester + CO2 + Acyl-carrier protein (R10115, EC 2.3.1.179). Catalysed by 3-oxoacyl-[acyl-carrier-protein] synthase II: fabF.
(3) 3-Ketoglutaryl-[acp] methyl ester <=> 3-Hydroxyglutaryl-[acp] methyl ester. 3-Ketoglutaryl-[acp] methyl ester + NADPH + H+ <=> 3-Hydroxyglutaryl-[acp] methyl ester + NADP+ (R10116, EC 1.1.1.100). Catalysed by 3-oxoacyl-[acyl-carrier protein] reductase: fabG.
(4) 3-Hydroxyglutaryl-[acp] methyl ester <=> Enoylglutaryl-[acp] methyl ester. Reaction R10117. No gene is listed for this step.
(5) Enoylglutaryl-[acp] methyl ester <=> Glutaryl-[acp] methyl ester. Reaction R10118. No gene is listed for this step.
(6) Glutaryl-[acp] methyl ester <=> 3-Ketopimeloyl-[acp] methyl ester. Glutaryl-[acp] methyl ester + Malonyl-[acyl-carrier protein] <=> 3-Ketopimeloyl-[acp] methyl ester + CO2 + Acyl-carrier protein (R10119, EC 2.3.1.179). Catalysed by 3-oxoacyl-[acyl-carrier-protein] synthase II: fabF.
(7) 3-Ketopimeloyl-[acp] methyl ester <=> 3-Hydroxypimeloyl-[acp] methyl ester. 3-Ketopimeloyl-[acp] methyl ester + NADPH + H+ <=> 3-Hydroxypimeloyl-[acp] methyl ester + NADP+ (R10120, EC 1.1.1.100). Catalysed by 3-oxoacyl-[acyl-carrier protein] reductase: fabG.
(8) 3-Hydroxypimeloyl-[acp] methyl ester <=> Enoylpimeloyl-[acp] methyl ester. Reaction R10121. No gene is listed for this step.
(9) Enoylpimeloyl-[acp] methyl ester <=> Pimeloyl-[acyl-carrier protein] methyl ester. Reaction R10122. No gene is listed for this step.
(10) Pimeloyl-[acyl-carrier protein] methyl ester <=> Pimeloyl-[acyl-carrier protein]. Pimeloyl-[acyl-carrier protein] methyl ester + H2O <=> Pimeloyl-[acyl-carrier protein] + Methanol (R09725, EC 3.1.1.85). Catalysed by pimeloyl-[acyl-carrier protein] methyl ester esterase: PGTDC60_0653.

Shikimate pathway, phosphoenolpyruvate + erythrose-4P => chorismate (module M00022, partly present):
(1) Phosphoenolpyruvate + D-Erythrose 4-phosphate <=> 2-Dehydro-3-deoxy-D-arabino-heptonate 7-phosphate. Reaction R01826. No gene is listed for this step.
(2) 2-Dehydro-3-deoxy-D-arabino-heptonate 7-phosphate <=> 3-Dehydroquinate. 2-Dehydro-3-deoxy-D-arabino-heptonate 7-phosphate <=> 3-Dehydroquinate + Orthophosphate (R03083, EC 4.2.3.4). Catalysed by 3-dehydroquinate synthase: aroB (PGTDC60_1219).
(3) 3-Dehydroquinate <=> 3-Dehydroshikimate. 3-Dehydroquinate <=> 3-Dehydroshikimate + H2O (R03084, EC 4.2.1.10). Catalysed by 3-dehydroquinate dehydratase II: aroQ (PGTDC60_0569).
(4) 3-Dehydroshikimate <=> Shikimate. Reaction R02413. No gene is listed for this step.
(5) Shikimate <=> Shikimate 3-phosphate. ATP + Shikimate <=> ADP + Shikimate 3-phosphate (R02412, EC 2.7.1.71). Catalysed by shikimate kinase: aroK (PGTDC60_0708).
(6) Shikimate 3-phosphate <=> 5-O-(1-Carboxyvinyl)-3-phosphoshikimate. Phosphoenolpyruvate + Shikimate 3-phosphate <=> Orthophosphate + 5-O-(1-Carboxyvinyl)-3-phosphoshikimate (R03460, EC 2.5.1.19). Catalysed by 3-phosphoshikimate 1-carboxyvinyltransferase: aroA (PGTDC60_0215).
(7) 5-O-(1-Carboxyvinyl)-3-phosphoshikimate <=> Chorismate. 5-O-(1-Carboxyvinyl)-3-phosphoshikimate <=> Chorismate + Orthophosphate (R01714, EC 4.2.3.5). Catalysed by chorismate synthase: aroC (PGTDC60_2161).

Thiamine biosynthesis, plants, AIR (+ NAD+) => TMP/thiamine/TPP (module M00897, partly present):
(1) Glycine + NAD+ <=> ADP-5-ethyl-4-methylthiazole-2-carboxylate. Reaction R10685. No gene is listed for this step.
(2) ADP-5-ethyl-4-methylthiazole-2-carboxylate <=> 2-(2-Carboxy-4-methylthiazol-5-yl)ethyl phosphate. Reaction R10711. No gene is listed for this step.
(3) New starting compound: Aminoimidazole ribotide <=> 4-Amino-2-methyl-5-(phosphooxymethyl)pyrimidine. Reaction R03472 (thiC), as in step 6 of module M00127.
(4) 4-Amino-2-methyl-5-(phosphooxymethyl)pyrimidine <=> 4-Amino-5-hydroxymethyl-2-methylpyrimidine diphosphate. Reaction R04509 (thiE), as in step 7 of module M00127.
(5) 4-Amino-5-hydroxymethyl-2-methylpyrimidine diphosphate + 2-(2-Carboxy-4-methylthiazol-5-yl)ethyl phosphate <=> Thiamin monophosphate. Reaction R10712 (thiE), as in step 8 of module M00127.
(6) Thiamin monophosphate <=> Thiamine. Thiamin monophosphate + H2O <=> Thiamine + Orthophosphate (R02135, EC 3.1.3.1, 3.1.3.100). Catalysed by alkaline phosphatase: PGTDC60_0817; ribosome biogenesis GTPase / thiamine phosphate phosphatase: PGTDC60_0169.
(7) Thiamine <=> Thiamin diphosphate. ATP + Thiamine <=> AMP + Thiamin diphosphate (R00619, EC 2.7.6.2). Catalysed by thiamine pyrophosphokinase: PGTDC60_0166.

Guanine ribonucleotide biosynthesis, IMP => GDP,GTP (module M00050, partly present):
(1) IMP <=> Xanthosine 5'-phosphate. IMP + NAD+ + H2O <=> Xanthosine 5'-phosphate + NADH + H+ (R01130, EC 1.1.1.205). Catalysed by IMP dehydrogenase: PGTDC60_1642.
(2) Xanthosine 5'-phosphate <=> GMP. ATP + Xanthosine 5'-phosphate + Ammonia <=> AMP + Diphosphate + GMP (R01230, EC 6.3.5.2). Catalysed by GMP synthase (glutamine-hydrolysing): guaA (PGTDC60_1715). Alternatively: ATP + Xanthosine 5'-phosphate + L-Glutamine + H2O <=> AMP + Diphosphate + GMP + L-Glutamate (R01231, EC 6.3.5.2). Catalysed by GMP synthase (glutamine-hydrolysing): guaA.
(3) GMP <=> GDP. ATP + GMP <=> ADP + GDP (R00332, EC 2.7.4.8). Catalysed by guanylate kinase: gmk (PGTDC60_1631).
(4) GDP <=> GTP. Reaction R00330. No gene is listed for this step.

Pyridoxal phosphate biosynthesis, erythrose-4P => pyridoxal-P (module M00124, partly present):
(1) D-Erythrose 4-phosphate <=> 4-Phospho-D-erythronate. Reaction R01825. No gene is listed for this step.
(2) 4-Phospho-D-erythronate <=> 2-Oxo-3-hydroxy-4-phosphobutanoate. 4-Phospho-D-erythronate + NAD+ <=> 2-Oxo-3-hydroxy-4-phosphobutanoate + NADH + H+ (R04210, EC 1.1.1.290). Catalysed by erythronate-4-phosphate dehydrogenase: PGTDC60_1193.
(3) 2-Oxo-3-hydroxy-4-phosphobutanoate <=> O-Phospho-4-hydroxy-L-threonine. O-Phospho-4-hydroxy-L-threonine + 2-Oxoglutarate <=> 2-Oxo-3-hydroxy-4-phosphobutanoate + L-Glutamate (R05085, EC 2.6.1.52). Catalysed by phosphoserine aminotransferase: serC.
(4) O-Phospho-4-hydroxy-L-threonine <=> 2-Amino-3-oxo-4-phosphonooxybutyrate. Reaction R05681. No gene is listed for this step.
(5) 2-Amino-3-oxo-4-phosphonooxybutyrate <=> 3-Amino-2-oxopropyl phosphate. Reaction R07406. No gene is listed for this step.
(6) 3-Amino-2-oxopropyl phosphate <=> Pyridoxine phosphate. 3-Amino-2-oxopropyl phosphate + 1-Deoxy-D-xylulose 5-phosphate <=> Pyridoxine phosphate + Orthophosphate + 2 H2O (R05838, EC 2.6.99.2). Catalysed by pyridoxine 5-phosphate synthase: pdxJ (PGTDC60_1759).
(7) Pyridoxine phosphate <=> Pyridoxal phosphate. Pyridoxine phosphate + Oxygen <=> Hydrogen peroxide + Pyridoxal phosphate (R00278, EC 1.4.3.5). Catalysed by pyridoxamine 5'-phosphate oxidase: pdxH (PGTDC60_0590).

UDP-ManNAc3NAcA biosynthesis, UDP-GlcNAc => UDP-ManNAc3NAcA (module M01035, partly present):
(1) UDP-N-acetyl-alpha-D-glucosamine <=> UDP-N-acetyl-2-amino-2-deoxy-D-glucuronate. UDP-N-acetyl-alpha-D-glucosamine + 2 NAD+ + H2O <=> UDP-N-acetyl-2-amino-2-deoxy-D-glucuronate + 2 NADH + 2 H+ (R00421, EC 1.1.1.136). Catalysed by UDP-N-acetyl-D-glucosamine/UDP-N-acetyl-D-galactosamine dehydrogenase: PGTDC60_2201.
(2) UDP-N-acetyl-2-amino-2-deoxy-D-glucuronate <=> UDP-2-acetamido-2-deoxy-alpha-D-ribo-hex-3-uluronate. UDP-N-acetyl-2-amino-2-deoxy-D-glucuronate + NAD+ <=> UDP-2-acetamido-2-deoxy-alpha-D-ribo-hex-3-uluronate + NADH + H+ (R10140, EC 1.1.1.335). Catalysed by UDP-N-acetyl-2-amino-2-deoxyglucuronate dehydrogenase: PGTDC60_1302.
(3) UDP-2-acetamido-2-deoxy-alpha-D-ribo-hex-3-uluronate <=> UDP-2-acetamido-3-amino-2,3-dideoxy-alpha-D-glucuronate. UDP-2-acetamido-2-deoxy-alpha-D-ribo-hex-3-uluronate + L-Glutamate <=> UDP-2-acetamido-3-amino-2,3-dideoxy-alpha-D-glucuronate + 2-Oxoglutarate (R10141, EC 2.6.1.98). Catalysed by UDP-2-acetamido-2-deoxy-ribo-hexuluronate aminotransferase: porR (PGTDC60_1075).
(4) UDP-2-acetamido-3-amino-2,3-dideoxy-alpha-D-glucuronate <=> UDP-2,3-diacetamido-2,3-dideoxy-alpha-D-glucuronate. Acetyl-CoA + UDP-2-acetamido-3-amino-2,3-dideoxy-alpha-D-glucuronate <=> CoA + UDP-2,3-diacetamido-2,3-dideoxy-alpha-D-glucuronate (R10100, EC 2.3.1.201). Catalysed by UDP-2-acetamido-3-amino-2,3-dideoxy-glucuronate N-acetyltransferase: PGTDC60_0002.
(5) UDP-2,3-diacetamido-2,3-dideoxy-alpha-D-glucuronate <=> UDP-2,3-diacetamido-2,3-dideoxy-alpha-D-mannuronate. Reaction R09600. No gene is listed for this step.

C10-C20 isoprenoid biosynthesis, bacteria (module M00364, partly present):
(1) Dimethylallyl diphosphate + Isopentenyl diphosphate <=> Geranyl diphosphate. Dimethylallyl diphosphate + Isopentenyl diphosphate <=> Diphosphate + Geranyl diphosphate (R01658, EC 2.5.1.1). Catalysed by geranylgeranyl diphosphate synthase, type II: PGTDC60_1899.
(2) Geranyl diphosphate + Isopentenyl diphosphate <=> trans,trans-Farnesyl diphosphate. Geranyl diphosphate + Isopentenyl diphosphate <=> Diphosphate + trans,trans-Farnesyl diphosphate (R02003, EC 2.5.1.10). Catalysed by geranylgeranyl diphosphate synthase, type II: PGTDC60_1899.
(3) trans,trans-Farnesyl diphosphate + Isopentenyl diphosphate <=> Geranylgeranyl diphosphate. trans,trans-Farnesyl diphosphate + Isopentenyl diphosphate <=> Diphosphate + Geranylgeranyl diphosphate (R02061, EC 2.5.1.29). Catalysed by geranylgeranyl diphosphate synthase, type II: PGTDC60_1899.

Adenine ribonucleotide biosynthesis, IMP => ADP,ATP (module M00049, partly present):
(1) IMP <=> N6-(1,2-Dicarboxyethyl)-AMP. GTP + IMP + L-Aspartate <=> GDP + Orthophosphate + N6-(1,2-Dicarboxyethyl)-AMP (R01135, EC 6.3.4.4). Catalysed by adenylosuccinate synthase: purA (PGTDC60_1581).
(2) N6-(1,2-Dicarboxyethyl)-AMP <=> AMP. N6-(1,2-Dicarboxyethyl)-AMP <=> Fumarate + AMP (R01083, EC 4.3.2.2). Catalysed by adenylosuccinate lyase: purB.
(3) AMP <=> ADP. ATP + AMP <=> 2 ADP (R00127, EC 2.7.4.3). Catalysed by adenylate kinase: adk (PGTDC60_1906).
(4) ADP <=> ATP. Reaction R00331. No gene is listed for this step.

Pyrimidine ribonucleotide biosynthesis, UMP => UDP/UTP,CDP/CTP (module M00052, partly present):
(1) UMP <=> UDP. ATP + UMP <=> ADP + UDP (R00158, EC 2.7.4.22). Catalysed by uridylate kinase: pyrH (PGTDC60_0171).
(2) UDP <=> UTP. Reaction R00156. No gene is listed for this step.
(3) UTP <=> CTP. ATP + UTP + Ammonia <=> ADP + Orthophosphate + CTP (R00571, EC 6.3.4.2). Catalysed by CTP synthase: pyrG (PGTDC60_1644). Alternatively: ATP + UTP + L-Glutamine + H2O <=> ADP + Orthophosphate + CTP + L-Glutamate (R00573, EC 6.3.4.2). Catalysed by CTP synthase: pyrG.
(4) CTP <=> CDP. Reaction R00570. No gene is listed for this step.

Galactose degradation, Leloir pathway, galactose => alpha-D-glucose-1P (module M00632, partly present):
(1) D-Galactose <=> alpha-D-Galactose (R10619, EC 5.1.3.3). Catalysed by aldose 1-epimerase: galM (PGTDC60_0670).
(2) alpha-D-Galactose <=> alpha-D-Galactose 1-phosphate. ATP + alpha-D-Galactose <=> ADP + alpha-D-Galactose 1-phosphate (R01092, EC 2.7.1.6). Catalysed by galactokinase: galK (PGTDC60_0671).
(3) alpha-D-Galactose 1-phosphate + UDP-glucose <=> UDP-alpha-D-galactose + D-Glucose 1-phosphate. Reaction R00955. No gene is listed for this step.
(4) UDP-alpha-D-galactose <=> UDP-glucose. UDP-glucose <=> UDP-alpha-D-galactose (R00291, EC 5.1.3.2). Catalysed by UDP-glucose 4-epimerase: galE (PGTDC60_1463).

Fatty acid biosynthesis, initiation (module M00082, partly present):
(1) Acetyl-CoA <=> Malonyl-CoA. Reaction R00742. No gene is listed for this step.
(2) Malonyl-CoA <=> Malonyl-[acyl-carrier protein]. Malonyl-CoA + Acyl-carrier protein <=> CoA + Malonyl-[acyl-carrier protein] (R01626, EC 2.3.1.39). Catalysed by [acyl-carrier-protein] S-malonyltransferase: fabD (PGTDC60_0415).
(3) From the substrate of step 1: Acetyl-CoA <=> Acetyl-[acyl-carrier protein]. Reaction R01624. No gene is listed for this step.
(4) Acetyl-[acyl-carrier protein] + Malonyl-[acyl-carrier protein] <=> Acetoacetyl-[acp]. Reaction R04355 (fabF), as in step 1 of module M00083.
* Alternative to steps 3-4: Acetyl-CoA + Malonyl-[acyl-carrier protein] <=> Acetoacetyl-[acp]. Acetyl-CoA + Malonyl-[acyl-carrier protein] <=> Acetoacetyl-[acp] + CoA + CO2 (R10707, EC 2.3.1.180). Catalysed by 3-oxoacyl-[acyl-carrier-protein] synthase III: PGTDC60_0997, fabH (PGTDC60_1282).

Cysteine biosynthesis, methionine => cysteine (module M00609, partly present):
(1) L-Methionine <=> S-Adenosyl-L-methionine. Orthophosphate + Diphosphate + S-Adenosyl-L-methionine <=> ATP + L-Methionine + H2O (R00177, EC 2.5.1.6). Catalysed by S-adenosylmethionine synthetase: metK (PGTDC60_0165).
(2) S-Adenosyl-L-methionine <=> S-Adenosyl-L-homocysteine. Reaction R10404. No gene is listed for this step.
(3) S-Adenosyl-L-homocysteine <=> S-Ribosyl-L-homocysteine. S-Adenosyl-L-homocysteine + H2O <=> S-Ribosyl-L-homocysteine + Adenine (R00194, EC 3.2.2.9). Catalysed by adenosylhomocysteine nucleosidase: mtn (PGTDC60_1613).
(4) S-Ribosyl-L-homocysteine <=> L-Homocysteine. S-Ribosyl-L-homocysteine <=> (S)-4,5-Dihydroxypentane-2,3-dione + L-Homocysteine (R01291, EC 4.4.1.21). Catalysed by S-ribosylhomocysteine lyase: luxS (PGTDC60_1614).
(5) L-Homocysteine <=> L-Cystathionine. Reaction R10305. No gene is listed for this step.
(6) L-Cystathionine <=> L-Cysteine. Reaction R01001. No gene is listed for this step.

Glycogen biosynthesis, glucose-1P => glycogen/starch (module M00854, partly present):
(1) D-Glucose 1-phosphate <=> UDP-glucose. Reaction R00289. No gene is listed for this step.
(2) UDP-glucose <=> Amylose. UDP-glucose + Amylose <=> UDP + Amylose (R00292, EC 2.4.1.11). Catalysed by glycogen synthase: PGTDC60_0618.
(3) From the substrate of step 1: D-Glucose 1-phosphate <=> ADP-glucose. Reaction R00948. No gene is listed for this step.
(4) ADP-glucose <=> Amylose. ADP-glucose + Amylose <=> ADP + Amylose (R02421, EC 2.4.1.21). Catalysed by starch synthase: PGTDC60_0061.
(5) Amylose <=> Starch (R02110, EC 2.4.1.18). Catalysed by 1,4-alpha-glucan branching enzyme: glgB (PGTDC60_0101).

Guanine ribonucleotide degradation, GMP => Urate (module M00959, partly present):
(1) GMP <=> Guanosine. GMP + H2O <=> Guanosine + Orthophosphate (R01227, EC 3.1.3.5). Catalysed by 5'/3'-nucleotidase: surE (PGTDC60_1260).
(2) Guanosine <=> Guanine. Guanosine + Orthophosphate <=> Guanine + alpha-D-Ribose 1-phosphate (R02147, EC 2.4.2.1). Catalysed by purine-nucleoside phosphorylase: PGTDC60_1684.
(3) Guanine <=> Xanthine. Guanine + H2O <=> Xanthine + Ammonia (R01676, EC 3.5.4.3). Catalysed by guanine deaminase: PGTDC60_0572.
(4) Xanthine <=> Urate. Reaction R02103 or R02107. No gene is listed for this step.

Thiamine salvage pathway, HMP/HET => TMP (module M00899, partly present):
(1) 5-(2-Hydroxyethyl)-4-methylthiazole <=> 4-Methyl-5-(2-phosphooxyethyl)thiazole. Reaction R04448. No gene is listed for this step.
(2) New starting compound: 4-Amino-5-hydroxymethyl-2-methylpyrimidine <=> 4-Amino-2-methyl-5-(phosphooxymethyl)pyrimidine. ATP + 4-Amino-5-hydroxymethyl-2-methylpyrimidine <=> ADP + 4-Amino-2-methyl-5-(phosphooxymethyl)pyrimidine (R03471, EC 2.7.1.49). Catalysed by hydroxymethylpyrimidine kinase / phosphomethylpyrimidine kinase / thiamine-phosphate diphosphorylase: thiE.
(3) 4-Amino-2-methyl-5-(phosphooxymethyl)pyrimidine <=> 4-Amino-5-hydroxymethyl-2-methylpyrimidine diphosphate. Reaction R04509 (thiE), as in step 7 of module M00127.
(4) 4-Amino-5-hydroxymethyl-2-methylpyrimidine diphosphate + 4-Methyl-5-(2-phosphooxyethyl)thiazole <=> Thiamin monophosphate. 4-Amino-5-hydroxymethyl-2-methylpyrimidine diphosphate + 4-Methyl-5-(2-phosphooxyethyl)thiazole <=> Diphosphate + Thiamin monophosphate (R03223, EC 2.5.1.3). Catalysed by hydroxymethylpyrimidine kinase / phosphomethylpyrimidine kinase / thiamine-phosphate diphosphorylase: thiE.

Propanoyl-CoA metabolism, propanoyl-CoA => succinyl-CoA (module M00741, partly present):
(1) Propanoyl-CoA <=> (S)-Methylmalonyl-CoA. Reaction R01859. No gene is listed for this step.
(2) (S)-Methylmalonyl-CoA <=> (R)-Methylmalonyl-CoA. (R)-Methylmalonyl-CoA <=> (S)-Methylmalonyl-CoA (R02765, EC 5.1.99.1). Catalysed by methylmalonyl-CoA/ethylmalonyl-CoA epimerase: PGTDC60_0686.
(3) (R)-Methylmalonyl-CoA <=> Succinyl-CoA (R00833, EC 5.4.99.2). Catalysed by methylmalonyl-CoA mutase: mutB (PGTDC60_0641), mutA (PGTDC60_0642).

Glycogen degradation, glycogen => glucose-6P (module M00855, partly present):
(1) Starch <=> D-Glucose 1-phosphate. Starch + Orthophosphate <=> Amylose + D-Glucose 1-phosphate (R02111, EC 2.4.1.1). Catalysed by glycogen phosphorylase: malP (PGTDC60_1822); 4-alpha-glucanotransferase: malQ (PGTDC60_1884).
(2) D-Glucose 1-phosphate <=> D-Glucose 6-phosphate (R08639, EC 5.4.2.2). Catalysed by phosphoglucomutase: PGTDC60_0283.

Further reactions:
* Hexanoyl-CoA <=> trans-Hex-2-enoyl-CoA. Hexanoyl-CoA + FAD <=> trans-Hex-2-enoyl-CoA + FADH2 (R04751, EC 1.3.8.1). Catalysed by butyryl-CoA dehydrogenase: acdA (PGTDC60_1132).
* Butanoyl-CoA <=> Crotonoyl-CoA. Butanoyl-CoA + FAD <=> FADH2 + Crotonoyl-CoA (R01175, EC 1.3.8.1). Catalysed by butyryl-CoA dehydrogenase: acdA.
* Crotonoyl-CoA <=> (S)-3-Hydroxybutanoyl-CoA. (S)-3-Hydroxybutanoyl-CoA <=> Crotonoyl-CoA + H2O (R03026, EC 4.2.1.150). Catalysed by short-chain-enoyl-CoA hydratase: PGTDC60_1129.
* Succinyl-CoA <=> Succinate semialdehyde. Succinyl-CoA + NADPH + H+ <=> Succinate semialdehyde + NADP+ + CoA (R09280, EC 1.2.1.76). Catalysed by succinate-semialdehyde dehydrogenase: sucD (PGTDC60_1813).
* 4-Hydroxybutyryl-CoA <=> Crotonoyl-CoA. 4-Hydroxybutyryl-CoA <=> Crotonoyl-CoA + H2O (R10782, EC 4.2.1.120). Catalysed by 4-hydroxybutyryl-CoA dehydratase / vinylacetyl-CoA-Delta-isomerase: abfD (PGTDC60_1817).
* (2S)-Ethylmalonyl-CoA <=> (2R)-Ethylmalonyl-CoA (R09979, EC 5.1.99.1). Catalysed by methylmalonyl-CoA/ethylmalonyl-CoA epimerase: PGTDC60_0686.
* 2-Oxoglutarate <=> L-Glutamate. L-Glutamate + NADP+ + H2O <=> 2-Oxoglutarate + Ammonia + NADPH + H+ (R00248, EC 1.4.1.13, 1.4.1.4). Catalysed by glutamate dehydrogenase (NADP+): gdh (PGTDC60_1202); glutamate synthase (NADPH) small chain: gltD (PGTDC60_0311).
* D-Erythrose 4-phosphate + Glycerone phosphate <=> Sedoheptulose 1,7-bisphosphate. Sedoheptulose 1,7-bisphosphate <=> Glycerone phosphate + D-Erythrose 4-phosphate (R01829, EC 4.1.2.13). Catalysed by fructose-bisphosphate aldolase, class I: fbaB.
* 5'-Methylthioadenosine <=> 5-Methylthio-D-ribose. 5'-Methylthioadenosine + H2O <=> Adenine + 5-Methylthio-D-ribose (R01401, EC 3.2.2.9). Catalysed by adenosylhomocysteine nucleosidase: mtn.
* Sirohydrochlorin <=> Cobalt-sirohydrochlorin. Sirohydrochlorin + Cobalt ion <=> Cobalt-sirohydrochlorin + 2 H+ (R05807, EC 4.99.1.3). Catalysed by sirohydrochlorin cobaltochelatase: fetB (PGTDC60_1794).
* Cobalt-sirohydrochlorin <=> Cobalt-factor III. Cobalt-sirohydrochlorin + S-Adenosyl-L-methionine <=> Cobalt-factor III + S-Adenosyl-L-homocysteine (R05808, EC 2.1.1.151). Catalysed by precorrin-2/cobalt-factor-2 C20-methyltransferase: PGTDC60_1596.
* Cobalt-precorrin 5B <=> Cobalt-precorrin 6. Cobalt-precorrin 5B + S-Adenosyl-L-methionine <=> Cobalt-precorrin 6 + S-Adenosyl-L-homocysteine (R07773, EC 2.1.1.195). Catalysed by cobalt-precorrin-5B (C1)-methyltransferase: cbiD (PGTDC60_0483).
* Cobalt-dihydro-precorrin 6 <=> Cobalt-precorrin 7. Cobalt-dihydro-precorrin 6 + S-Adenosyl-L-methionine <=> Cobalt-precorrin 7 + S-Adenosyl-L-homocysteine + CO2 (R07774, EC 2.1.1.196). Catalysed by precorrin-6B C5,15-methyltransferase / cobalt-precorrin-6B C5,C15-methyltransferase: cobL (PGTDC60_0487).
* Cobalt-precorrin 7 <=> Cobalt-precorrin 8. Cobalt-precorrin 7 + S-Adenosyl-L-methionine <=> Cobalt-precorrin 8 + S-Adenosyl-L-homocysteine (R07775, EC 2.1.1.289). Catalysed by precorrin-6B C5,15-methyltransferase / cobalt-precorrin-6B C5,C15-methyltransferase: cobL.
* Cobyrinate <=> Cob(II)yrinate a,c diamide. Cobyrinate + 2 L-Glutamine + 2 ATP + 2 H2O <=> Cob(II)yrinate a,c diamide + 2 L-Glutamate + 2 ADP + 2 Orthophosphate (R05815, EC 6.3.5.11). Catalysed by cobyrinic acid a,c-diamide synthase: cbiA (PGTDC60_1052).
* (S)-3-Methyl-2-oxopentanoic acid <=> L-Isoleucine. L-Isoleucine + 2-Oxoglutarate <=> (S)-3-Methyl-2-oxopentanoic acid + L-Glutamate (R02199, EC 2.6.1.42). Catalysed by branched-chain amino acid aminotransferase: ilvE.
* Precorrin 2 <=> Precorrin 3A. S-Adenosyl-L-methionine + Precorrin 2 <=> S-Adenosyl-L-homocysteine + Precorrin 3A + H+ (R03948, EC 2.1.1.130). Catalysed by precorrin-2/cobalt-factor-2 C20-methyltransferase: PGTDC60_1596.
* Precorrin 6Y <=> Precorrin 8X. 2 S-Adenosyl-L-methionine + Precorrin 6Y <=> 2 S-Adenosyl-L-homocysteine + Precorrin 8X + CO2 (R05149, EC 2.1.1.132). Catalysed by precorrin-6B C5,15-methyltransferase / cobalt-precorrin-6B C5,C15-methyltransferase: cobL.
* Hydrogenobyrinate <=> Hydrogenobyrinate a,c diamide. Hydrogenobyrinate + 2 L-Glutamine + 2 ATP + 2 H2O <=> Hydrogenobyrinate a,c diamide + 2 Orthophosphate + 2 L-Glutamate + 2 ADP (R05224, EC 6.3.5.9). Catalysed by cobyrinic acid a,c-diamide synthase: cbiA.
* Hydrogenobyrinate a,c diamide <=> Cob(II)yrinate a,c diamide. Hydrogenobyrinate a,c diamide + Cobalt ion + ATP + H2O <=> Cob(II)yrinate a,c diamide + Orthophosphate + ADP + H+ (R05227, EC 6.6.1.2). Catalysed by cobaltochelatase CobN: PGTDC60_0746.
* Hydroxypyruvate <=> D-Glycerate. D-Glycerate + NAD+ <=> Hydroxypyruvate + NADH + H+ (R01388, EC 1.1.1.29). Catalysed by glycerate dehydrogenase: hprA (PGTDC60_1166).
* D-Glycerate <=> 2-Phospho-D-glycerate. D-Glycerate + ATP <=> 2-Phospho-D-glycerate + ADP (R08572, EC 2.7.1.165). Catalysed by glycerate 2-kinase: PGTDC60_0124.
* alpha-D-Glucose 6-phosphate <=> beta-D-Glucose 6-phosphate (R02739, EC 5.3.1.9). Catalysed by glucose-6-phosphate isomerase: pgi.
* L-Glutamate <=> L-Glutamyl-tRNA(Glu). tRNA(Glu) + L-Glutamate + ATP <=> L-Glutamyl-tRNA(Glu) + Diphosphate + AMP (R05578, EC 6.1.1.17, 6.1.1.24). Catalysed by glutamyl-tRNA synthetase: gltX (PGTDC60_0732).
* Hydroxymethylbilane <=> Uroporphyrinogen III. Hydroxymethylbilane <=> Uroporphyrinogen III + H2O (R03165, EC 4.2.1.75). Catalysed by uroporphyrinogen-III synthase: hemD (PGTDC60_0476).
* Protoporphyrinogen IX <=> Protoporphyrin. Protoporphyrinogen IX + 3 Oxygen <=> Protoporphyrin + 3 Hydrogen peroxide (R03222, EC 1.3.3.4). Catalysed by protoporphyrinogen/coproporphyrinogen III oxidase: PGTDC60_1265.
* Protoporphyrin <=> Heme. Protoporphyrin + Fe2+ <=> Heme + 2 H+ (R00310, EC 4.98.1.1). Catalysed by protoporphyrin/coproporphyrin ferrochelatase: hemH (PGTDC60_0404).
* Uridine <=> alpha-D-Ribose 1-phosphate. Uridine + Orthophosphate <=> Uracil + alpha-D-Ribose 1-phosphate (R01876, EC 2.4.2.3). Catalysed by uridine phosphorylase: PGTDC60_2097.
* 2-Methoxy-6-all-trans-polyprenyl-1,4-benzoquinol <=> 5-Methoxy-2-methyl-3-(all-trans-polyprenyl)benzene-1,4-diol. S-Adenosyl-L-methionine + 2-Methoxy-6-all-trans-polyprenyl-1,4-benzoquinol <=> S-Adenosyl-L-homocysteine + 5-Methoxy-2-methyl-3-(all-trans-polyprenyl)benzene-1,4-diol (R09737, EC 2.1.1.201). Catalysed by demethylmenaquinone methyltransferase / 2-methoxy-6-polyprenyl-1,4-benzoquinol methylase: ubiE.
* UDP-glucose <=> UDP-glucuronate. UDP-glucose + H2O + 2 NAD+ <=> UDP-glucuronate + 2 NADH + 2 H+ (R00286, EC 1.1.1.22). Catalysed by UDPglucose 6-dehydrogenase: PGTDC60_1069.
* (3S)-3-Hydroxyadipyl-CoA <=> 3-Oxoadipyl-CoA. (3S)-3-Hydroxyadipyl-CoA + NAD+ <=> 3-Oxoadipyl-CoA + NADH + H+ (R06941, EC 1.1.1.157). Catalysed by 3-hydroxybutyryl-CoA dehydrogenase: PGTDC60_1128.
* Coproporphyrinogen III <=> Coproporphyrin III. Coproporphyrinogen III + 3 Oxygen <=> Coproporphyrin III + 3 Hydrogen peroxide (R04178, EC 1.3.3.15). Catalysed by protoporphyrinogen/coproporphyrinogen III oxidase: PGTDC60_1265.
* Coproporphyrin III <=> Fe-coproporphyrin III. Fe-coproporphyrin III + 2 H+ <=> Coproporphyrin III + Fe2+ (R11329, EC 4.99.1.9). Catalysed by protoporphyrin/coproporphyrin ferrochelatase: hemH.
* ADP <=> dADP. dADP + Thioredoxin disulfide + H2O <=> Thioredoxin + ADP (R02017, EC 1.17.4.1). Catalysed by ribonucleoside-diphosphate reductase alpha chain: nrd (PGTDC60_1086).
* GDP <=> dGDP. dGDP + Thioredoxin disulfide + H2O <=> GDP + Thioredoxin (R02019, EC 1.17.4.1). Catalysed by ribonucleoside-diphosphate reductase alpha chain: nrd.
